ModelinRefCondition_acglu (SystemsBioinformatics/cbmpy): Cysteine Metabolism
Organism: an organism or community that the file does not name
6 reactions.
The model file names no subsystems; reactions are grouped by the subsystem or pathway that their identifiers have in BiGG, VMH, KEGG or MetaCyc, so a group may be only a fragment of its pathway.

- ATP + Adenosine 5'-phosphosulfate => ADP + H+ + 3'-Phosphoadenylyl sulfate in the cytosol. adenylyl-sulfate kinase (EC 2.7.1.25), no gene assigned.
- 3'-Phosphoadenylyl sulfate + Reduced thioredoxin => 2 H+ + Adenosine 3',5'-bisphosphate + Sulfite + Oxidized thioredoxin in the cytosol. phosphoadenylyl-sulfate reductase (thioredoxin) (EC 1.8.4.8), no gene assigned.
- H2O + Adenosine 3',5'-bisphosphate => Phosphate + AMP in the cytosol. 3',5'-bisphosphate nucleotidase (EC 3.1.3.7, 3.1.3.97), no gene assigned.
- Cys-Gly + H2O => Glycine + L-Cysteine in the cytosol. Alanyl aminopeptidase (cys-gly) (EC 3.4.11.1, 3.4.11.2, 3.4.11.23), no gene assigned.
- 2-Oxoglutarate + L-Cysteine <=> L-Glutamate + Mercaptopyruvate in the cytosol. cysteine transaminase (EC 2.6.1.1, 2.6.1.3), no gene assigned.
- O-Acetyl-L-serine + Hydrogen sulfide => H+ + Acetate + L-Cysteine in the cytosol. cysteine synthase (EC 2.5.1.47, 2.5.1.65), no gene assigned.